Gut microbiome atlas model msp_0598: Cysteine and methionine metabolism
Organism: Prevotella sp. CAG:1092 (metagenomic species pangenome msp_0598)
20 reactions.
The model file names no subsystems; reactions are grouped by the subsystem or pathway that their identifiers have in BiGG, VMH, KEGG or MetaCyc, so a group may be only a fragment of its pathway.

reaction | equation | compartment | EC | gene rule | PMID
serine O-acetyltransferase | Acetyl-CoA + L-Serine => CoA + O-Acetyl-L-serine | cytosol | 2.3.1.30 | - | -
O3-Acetyl-L-serine acetate-lyase (adding hydrogen sulfide) | H2S + O-Acetyl-L-serine => Acetate + H+ + L-Cysteine | cytosol | 2.5.1.47, 2.5.1.65, 4.2.99.8 | - | -
L-Cysteine L-homocysteine-lyase (deaminating) | H2O + L-Cysteine => NH3 + Pyruvate + H2S | cytosol | 4.1.99.1, 4.4.1.1, 4.4.1.8 | - | -
L-Cystine Lysteine-lyase (deaminating) | H2O + L-Cystine <=> NH3 + Pyruvate + Thiocysteine | cytosol | 4.4.1.1, 4.4.1.8 | - | -
O-Acetyl-L-homoserine acetate-lyase (adding methanethiol) | H2S + O-Acetyl-L-homoserine => Acetate + H+ + Homocysteine | cytosol | 2.5.1.49, 4.2.99.8, 4.2.99.10 | - | -
S-Adenosyl-L-methionine:L-homocysteine S-methyltransferase | S-Adenosyl-L-methionine + Homocysteine => S-Adenosyl-homocysteine + L-Methionine + H+ | cytosol | 2.1.1.10 | - | -
S-Adenosyl-L-homocysteine homocysteinylribohydrolase | H2O + S-Adenosyl-homocysteine <=> Adenine + S-Ribosylhomocysteine | cytosol | 3.2.2.9 | - | -
Methylthioadenosine methylthioribohydrolase | H2O + 5-Methylthioadenosine <=> Adenine + 5-Methylthio-D-ribose | cytosol | 3.2.2.16, 3.2.2.9 | - | -
5'-Methylthioadenosine:orthophosphate | Phosphate + H+ + 5-Methylthioadenosine <=> Adenine + methylthioribose-1-phosphate | cytosol | 2.4.2.28 | - | -
ATP:L-methione S-adenosyltransferase | H2O + ATP + L-Methionine <=> Phosphate + PPi + S-Adenosyl-L-methionine | cytosol | 2.5.1.6 | - | -
5-Methyltetrahydrofolate:L-homocysteine S-methyltransferase | 5-Methyltetrahydrofolate + Homocysteine => L-Methionine + Tetrahydrofolate | cytosol | 2.1.1.13, 2.1.1.14 | - | -
5-Methyltetrahydropteroyltri-L-glutamate:L-homocysteine | 5-Methyltetrahydropteroyltri-L-glutamate + Homocysteine => L-Methionine + Tetrahydropteroyltri-L-glutamate | cytosol | 2.1.1.14 | - | -
L-Cysteine:2-oxoglutarate aminotransferase | 2-Oxoglutarate + L-Cysteine <=> L-Glutamate + Mercaptopyruvate | cytosol | 2.6.1.3, 2.6.1.1 | - | -
L-Cysteate:2-oxoglutarate aminotransferase | 2-Oxoglutarate + L-Cysteate <=> L-Glutamate + 3-Sulfopyruvate | cytosol | 2.6.1.1 | - | -
3-Sulfino-L-alanine:2-oxoglutarate aminotransferase | L-Glutamate + 3-Sulfinopyruvate => 2-Oxoglutarate + 3-Sulfinoalanine | cytosol | 2.6.1.1 | - | -
L-Serine hydro-lyase (deaminating) | L-Serine <=> H2O + Dehydroalanine | cytosol | 4.3.1.17 | - | -
Acetyl-CoA:L-homoserine O-acetyltransferase | Acetyl-CoA + L-Homoserine => CoA + O-Acetyl-L-homoserine | cytosol | 2.3.1.31 | - | -
O-Acetyl-L-homoserine acetate-lyase (adding methanethiol) | H2S2O3 + O-Acetyl-L-homoserine + trdrd => Acetate + Sulfite + Homocysteine + trdox | cytosol | 2.5.1.49 | - | -
Succinyl-CoA:L-homoserine O-succinyltransferase | Succinyl-CoA + L-Homoserine => CoA + O-Succinyl-L-homoserine | cytosol | 2.3.1.46 | - | -
L-methionine:oxidized-thioredoxin S-oxidoreductase | L-Methionine S-oxide + trdrd => H2O + L-Methionine + trdox | cytosol | 1.8.4.13, 1.8.4.14 | - | -